# Biosynthesis of secondary metabolites - Oxalobacter formigenes (part 2 of 2)
KEGG pathway ofo01110
Organism: Oxalobacter formigenes (Prokaryotes > Bacteria > Betaproteobacteria > Oxalobacter)
Genes are placed on KEGG's reference pathway by orthology. The organism may not use every step.

Further reactions
- Demethylmenaquinol <=> Menaquinol. Demethylmenaquinol + S-Adenosyl-L-methionine <=> Menaquinol + S-Adenosyl-L-homocysteine (R09736, EC 2.1.1.163). Catalysed by demethylmenaquinone methyltransferase / 2-methoxy-6-polyprenyl-1,4-benzoquinol methylase: ubiE_1.
- Uroporphyrinogen III <=> Precorrin 2. 2 S-Adenosyl-L-methionine + Uroporphyrinogen III <=> 2 S-Adenosyl-L-homocysteine + Precorrin 2 (R03194, EC 2.1.1.107). Catalysed by uroporphyrin-III C-methyltransferase: hemX (BRW83_2115).
- Anthraniloyl-CoA <=> 2-Methylquinolin-4-ol. Anthraniloyl-CoA + 2 Malonyl-CoA <=> 2-Methylquinolin-4-ol + 3 CO2 + 3 CoA (R12049, EC 2.3.1.-). Catalysed by acyl carrier protein: acpP (BRW83_2099).
- Indoleglycerol phosphate <=> Indole. Indoleglycerol phosphate <=> Indole + D-Glyceraldehyde 3-phosphate (R02340, EC 4.2.1.20). Catalysed by tryptophan synthase alpha chain: trpA; tryptophan synthase beta chain: trpB_1, trpB_2.
- L-Methionine <=> S-Adenosyl-L-methionine. Orthophosphate + Diphosphate + S-Adenosyl-L-methionine <=> ATP + L-Methionine + H2O (R00177, EC 2.5.1.6). Catalysed by S-adenosylmethionine synthetase: metK (BRW83_2217).
- Prephenate <=> L-Arogenate. Oxaloacetate + L-Arogenate <=> L-Aspartate + Prephenate (R01731, EC 2.6.1.57). Catalysed by aromatic-amino-acid transaminase: tyrB.
- L-Ornithine <=> D-Ornithine (R00672, EC 5.1.1.12). Catalysed by ornithine racemase: BRW83_1393.
- L-Arogenate <=> L-Phenylalanine. L-Arogenate <=> L-Phenylalanine + H2O + CO2 (R00691, EC 4.2.1.51). Catalysed by chorismate mutase / prephenate dehydratase: pheA.
- L-Glutamate + L-Cysteine => gamma-L-Glutamyl-L-cysteine. ATP + L-Glutamate + L-Cysteine <=> ADP + Orthophosphate + gamma-L-Glutamyl-L-cysteine (R00894, EC 6.3.2.2). Catalysed by glutamate---cysteine ligase: BRW83_0394.
- trans,trans-Farnesyl diphosphate <=> di-trans,poly-cis-Undecaprenyl diphosphate. trans,trans-Farnesyl diphosphate + 8 Isopentenyl diphosphate <=> di-trans,poly-cis-Undecaprenyl diphosphate + 8 Diphosphate (R06447, EC 2.5.1.31). Catalysed by undecaprenyl diphosphate synthase: ispU (BRW83_2007).
- trans,trans-Farnesyl diphosphate <=> all-trans-Octaprenyl diphosphate. trans,trans-Farnesyl diphosphate + 5 Isopentenyl diphosphate <=> all-trans-Octaprenyl diphosphate + 5 Diphosphate (R09248, EC 2.5.1.90). Catalysed by octaprenyl-diphosphate synthase: ispB (BRW83_0348).
- S-Farnesyl protein <=> Protein C-terminal S-farnesyl-L-cysteine. S-Farnesyl protein + H2O <=> Protein C-terminal S-farnesyl-L-cysteine + Peptide (R09845, EC 3.4.24.84). Catalysed by STE24 endopeptidase: htpX_1 (BRW83_0427).
- Acyl-carrier protein + Malonyl-CoA <=> Malonyl-[acyl-carrier protein]. Malonyl-CoA + Acyl-carrier protein <=> CoA + Malonyl-[acyl-carrier protein] (R01626, EC 2.3.1.39). Catalysed by [acyl-carrier-protein] S-malonyltransferase: fabD_2 (BRW83_2101).
- Acetyl-CoA <=> Malonyl-CoA. ATP + Acetyl-CoA + HCO3- <=> ADP + Orthophosphate + Malonyl-CoA (R00742, EC 6.4.1.2). Catalysed by acetyl-CoA carboxylase, biotin carboxylase subunit: accC (BRW83_0518); acetyl-CoA carboxylase carboxyl transferase subunit alpha: accA (BRW83_2156); acetyl-CoA carboxylase carboxyl transferase subunit beta: accD (BRW83_0769); acetyl-CoA carboxylase biotin carboxyl carrier protein: accB (BRW83_0519).
- Acetaldehyde <=> Acetate. Acetaldehyde + NAD+ + H2O <=> Acetate + NADH + H+ (R00710, EC 1.2.1.3). Catalysed by aldehyde dehydrogenase (NAD+): betB (BRW83_2234); alcohol / (R,R)-butanediol / aldehyde dehydrogenase: adh (BRW83_1321).
- Acetate <=> Acetyl-CoA. ATP + Acetate + CoA <=> AMP + Diphosphate + Acetyl-CoA (R00235, EC 6.2.1.1). Catalysed by acetyl-CoA synthetase: acs (BRW83_1986).
- Malonyl-CoA <=> Dodecanoyl-[acyl-carrier protein]. Malonyl-CoA + Acetyl-CoA <=> Dodecanoyl-[acyl-carrier protein] (R11671). Catalysed by 3-oxoacyl-[acyl-carrier protein] reductase: fabG_2 (BRW83_2100); enoyl-[acyl-carrier protein] reductase I: fabI (BRW83_0868); [acyl-carrier-protein] S-malonyltransferase: fabD_2.
- Pyruvate <=> Phosphoenolpyruvate. ATP + Pyruvate + H2O <=> AMP + Phosphoenolpyruvate + Orthophosphate (R00199, EC 2.7.9.2). Catalysed by pyruvate, water dikinase: ppsA (BRW83_1994).
- Pyruvate <=> Phosphoenolpyruvate. ATP + Pyruvate <=> ADP + Phosphoenolpyruvate (R00200, EC 2.7.1.40). Catalysed by pyruvate kinase: ttuE (BRW83_0359).
- Pyruvate <=> Acetyl-CoA. Pyruvate + CoA + NAD+ <=> Acetyl-CoA + CO2 + NADH + H+ (R00209, EC 1.2.1.104). Catalysed by pyruvate dehydrogenase E1 component: aceE (BRW83_0480); dihydrolipoyl dehydrogenase: lpdA, lpd; pyruvate dehydrogenase E2 component (dihydrolipoyllysine-residue acetyltransferase): BRW83_0481.
- 4-Coumarate <=> 4-Hydroxystyrene. 4-Coumarate <=> 4-Hydroxystyrene + CO2 (R02952, EC 4.1.1.102). Catalysed by flavin prenyltransferase: ubiX.
- L-Tyrosine <=> 3-(4-Hydroxyphenyl)pyruvate. L-Tyrosine + 2-Oxoglutarate <=> 3-(4-Hydroxyphenyl)pyruvate + L-Glutamate (R00734, EC 2.6.1.57, 2.6.1.9). Catalysed by histidinol-phosphate aminotransferase: hisC2, hisC; aromatic-amino-acid transaminase: tyrB.
- Dimethylallyl diphosphate <=> tRNA containing 6-isopentenyladenosine. Dimethylallyl diphosphate + tRNA adenine <=> Diphosphate + tRNA containing 6-isopentenyladenosine (R01122, EC 2.5.1.75). Catalysed by tRNA dimethylallyltransferase: miaA (BRW83_1083).
- Dimethylallyl diphosphate <=> 1-Hydroxy-2-methyl-2-butenyl 4-diphosphate. Dimethylallyl diphosphate + 2 Oxidized ferredoxin + H2O <=> 1-Hydroxy-2-methyl-2-butenyl 4-diphosphate + 2 Reduced ferredoxin + 2 H+ (R08210, EC 1.17.7.4). Catalysed by 4-hydroxy-3-methylbut-2-en-1-yl diphosphate reductase: ispH.
- Diacetyl <=> (S)-Acetoin. Diacetyl + NADH + H+ <=> (S)-Acetoin + NAD+ (R09078, EC 1.1.1.304). Catalysed by meso-butanediol dehydrogenase / (S,S)-butanediol dehydrogenase / diacetyl reductase: tsaC1 (BRW83_1378).
- L-Valine <=> 3-Methyl-2-oxobutanoic acid. L-Valine + Pyruvate <=> 3-Methyl-2-oxobutanoic acid + L-Alanine (R01215, EC 2.6.1.66). Catalysed by alanine-synthesizing transaminase: alaA (BRW83_1039).
- 2-Oxoglutarate <=> Succinyl-CoA. 2-Oxoglutarate + CoA + NAD+ <=> Succinyl-CoA + CO2 + NADH + H+ (R08549, EC 1.2.1.105). Catalysed by 2-oxoglutarate dehydrogenase E1 component: sucA (BRW83_1793); dihydrolipoyl dehydrogenase: lpdA, lpd; 2-oxoglutarate dehydrogenase E2 component (dihydrolipoamide succinyltransferase): sucB (BRW83_1792).
- L-Glutamate <=> 2-Oxoglutarate. 2 L-Glutamate + NADP+ <=> L-Glutamine + 2-Oxoglutarate + NADPH + H+ (R00114, EC 1.4.1.13). Catalysed by glutamate synthase (NADPH) large chain: gltB (BRW83_0724); glutamate synthase (NADPH) small chain: gltD (BRW83_0725).
- L-Glutamate <=> L-Glutamyl 5-phosphate. ATP + L-Glutamate <=> ADP + L-Glutamyl 5-phosphate (R00239, EC 2.7.2.11). Catalysed by glutamate 5-kinase: proB (BRW83_0566).
- L-Glutamate <=> N-Acetyl-L-glutamate. Acetyl-CoA + L-Glutamate <=> CoA + N-Acetyl-L-glutamate (R00259, EC 2.3.1.1). Catalysed by glutamate N-acetyltransferase / amino-acid N-acetyltransferase: argJ (BRW83_0451); amino-acid N-acetyltransferase: argA (BRW83_2186).
- N-Acetyl-L-glutamate <=> N-Acetyl-L-glutamate 5-phosphate. ATP + N-Acetyl-L-glutamate <=> ADP + N-Acetyl-L-glutamate 5-phosphate (R02649, EC 2.7.2.8). Catalysed by acetylglutamate kinase: argB (BRW83_0266).
- 3-Phospho-D-glycerate <=> 3-Phospho-D-glyceroyl phosphate. ATP + 3-Phospho-D-glycerate <=> ADP + 3-Phospho-D-glyceroyl phosphate (R01512, EC 2.7.2.3). Catalysed by phosphoglycerate kinase: pgk (BRW83_0932).
- 3-Phospho-D-glycerate <=> 3-Phosphonooxypyruvate. 3-Phospho-D-glycerate + NAD+ <=> 3-Phosphonooxypyruvate + NADH + H+ (R01513, EC 1.1.1.95). Catalysed by D-3-phosphoglycerate dehydrogenase / 2-oxoglutarate reductase: serA (BRW83_1019).
- L-Serine <=> Pyruvate. L-Serine <=> Pyruvate + Ammonia (R00220, EC 4.3.1.17, 4.3.1.19). Catalysed by L-serine dehydratase: sdhA (BRW83_1117), sdhB (BRW83_1118); threonine dehydratase: ilvA (BRW83_0133).
- O-Phospho-L-serine <=> 3-Phosphonooxypyruvate. O-Phospho-L-serine + 2-Oxoglutarate <=> 3-Phosphonooxypyruvate + L-Glutamate (R04173, EC 2.6.1.52). Catalysed by phosphoserine aminotransferase: serC (BRW83_2212).
- L-Cystathionine <=> L-Homocysteine. L-Cystathionine + H2O <=> L-Homocysteine + Ammonia + Pyruvate (R01286, EC 4.4.1.13). Catalysed by cysteine-S-conjugate beta-lyase: metC (BRW83_0664).
- L-Homocysteine <=> L-Methionine. 5-Methyltetrahydrofolate + L-Homocysteine <=> Tetrahydrofolate + L-Methionine (R00946, EC 2.1.1.13). Catalysed by 5-methyltetrahydrofolate--homocysteine methyltransferase: metH (BRW83_0305).
- 2-(2'-Methylthio)ethylmalic acid <=> 3-(2'-Methylthio)ethylmalic acid (R08620, EC 4.2.1.170). Catalysed by 3-isopropylmalate/(R)-2-methylmalate dehydratase large subunit: leuC.
- 2-Oxo-5-methylthiopentanoic acid <=> Homomethionine. 2-Oxo-5-methylthiopentanoic acid + L-Amino acid <=> Homomethionine + 2-Oxo acid (R08622, EC 2.6.1.-). Catalysed by branched-chain amino acid aminotransferase: ilvE.
- L-Homocysteine <=> L-Methionine. 5-Methyltetrahydropteroyltri-L-glutamate + L-Homocysteine <=> Tetrahydropteroyltri-L-glutamate + L-Methionine (R04405, EC 2.1.1.14). Catalysed by 5-methyltetrahydropteroyltriglutamate--homocysteine methyltransferase: metE (BRW83_1115).
- D-Glycerate <=> 2-Phospho-D-glycerate. D-Glycerate + ATP <=> 2-Phospho-D-glycerate + ADP (R08572, EC 2.7.1.165). Catalysed by glycerate 2-kinase: ttuD (BRW83_0358).
- 2-Phospho-D-glycerate <=> Phosphoenolpyruvate. 2-Phospho-D-glycerate <=> Phosphoenolpyruvate + H2O (R00658, EC 4.2.1.11). Catalysed by enolase 1/2/3: eno2 (BRW83_1224).
- 2-Phospho-D-glycerate <=> 3-Phospho-D-glycerate (R01518, EC 5.4.2.11). Catalysed by 2,3-bisphosphoglycerate-dependent phosphoglycerate mutase: gpmA (BRW83_0408); 2,3-bisphosphoglycerate-dependent phosphoglycerate mutase: pspA (BRW83_0648).
- Ammonia <=> L-Glutamine. L-Glutamine + H2O <=> L-Glutamate + Ammonia (R00256, EC 3.5.1.2, 6.3.5.5). Catalysed by glutaminase: glsA1 (BRW83_2032); carbamoyl-phosphate synthase large subunit: carB; carbamoyl-phosphate synthase small subunit: carA.
- L-Proline <=> (S)-1-Pyrroline-5-carboxylate. L-Proline + NAD+ <=> (S)-1-Pyrroline-5-carboxylate + NADH + H+ (R01248, EC 1.5.1.2). Catalysed by pyrroline-5-carboxylate reductase: proC (BRW83_1214).
- L-Proline <=> (S)-1-Pyrroline-5-carboxylate. L-Proline + NADP+ <=> (S)-1-Pyrroline-5-carboxylate + NADPH + H+ (R01251, EC 1.5.1.2). Catalysed by pyrroline-5-carboxylate reductase: proC.
- Links D-Glyceraldehyde and D-Glycerate. D-Glyceraldehyde + NAD+ + H2O <=> D-Glycerate + NADH + H+ (R01752, EC 1.2.1.3). Catalysed by aldehyde dehydrogenase (NAD+): betB.
- CDP-diacylglycerol <=> Phosphatidylserine. CDP-diacylglycerol + L-Serine <=> CMP + Phosphatidylserine (R01800, EC 2.7.8.8). Catalysed by CDP-diacylglycerol---serine O-phosphatidyltransferase: BRW83_2179.
- Phosphatidylserine <=> Phosphatidylethanolamine. Phosphatidylserine <=> Phosphatidylethanolamine + CO2 (R02055, EC 4.1.1.65). Catalysed by phosphatidylserine decarboxylase: psd_1 (BRW83_0876), psd_2 (BRW83_2180).
- Phosphatidate <=> CDP-diacylglycerol. CTP + Phosphatidate <=> Diphosphate + CDP-diacylglycerol (R01799, EC 2.7.7.41). Catalysed by phosphatidate cytidylyltransferase: cdsA (BRW83_2006).
- Phosphatidate <=> 1-Acyl-sn-glycerol 3-phosphate. Phosphatidate + CoA <=> 1-Acyl-sn-glycerol 3-phosphate + Acyl-CoA (R02241, EC 2.3.1.51). Catalysed by 1-acyl-sn-glycerol-3-phosphate acyltransferase: plsC_1 (BRW83_0827), plsC_2 (BRW83_0884).
- ADP <=> ATP. ATP + NDP <=> ADP + Nucleoside triphosphate (R00331, EC 2.7.4.6). Catalysed by nucleoside-diphosphate kinase: ndk (BRW83_2091).
- L-Glutamate 5-semialdehyde <=> L-Glutamyl 5-phosphate. L-Glutamate 5-semialdehyde + Orthophosphate + NADP+ <=> L-Glutamyl 5-phosphate + NADPH + H+ (R03313, EC 1.2.1.41). Catalysed by glutamate-5-semialdehyde dehydrogenase: proA (BRW83_0107).
- N-Acetyl-L-glutamate 5-semialdehyde <=> N-Acetyl-L-glutamate 5-phosphate. N-Acetyl-L-glutamate 5-semialdehyde + Orthophosphate + NADP+ <=> N-Acetyl-L-glutamate 5-phosphate + NADPH + H+ (R03443, EC 1.2.1.38). Catalysed by N-acetyl-gamma-glutamyl-phosphate reductase: argC (BRW83_2250).
- sn-Glycerol 3-phosphate <=> Glycerone phosphate. sn-Glycerol 3-phosphate + NAD+ <=> Glycerone phosphate + NADH + H+ (R00842, EC 1.1.1.94). Catalysed by glycerol-3-phosphate dehydrogenase (NAD(P)+): gpsA (BRW83_0412).
- sn-Glycerol 3-phosphate <=> Glycerone phosphate. sn-Glycerol 3-phosphate + NADP+ <=> Glycerone phosphate + NADPH + H+ (R00844, EC 1.1.1.94). Catalysed by glycerol-3-phosphate dehydrogenase (NAD(P)+): gpsA.
- sn-Glycerol 3-phosphate <=> 1-Acyl-sn-glycerol 3-phosphate. Acyl phosphate + sn-Glycerol 3-phosphate <=> 1-Acyl-sn-glycerol 3-phosphate + Orthophosphate (R12241, EC 2.3.1.275). Catalysed by acyl phosphate:glycerol-3-phosphate acyltransferase: plsY (BRW83_0598).
- D-Ribulose 5-phosphate <=> D-Xylulose 5-phosphate (R01529, EC 5.1.3.1). Catalysed by ribulose-phosphate 3-epimerase: rpe_1 (BRW83_0502), rpe_2 (BRW83_1075).
- 2-Polyprenyl-6-methoxy-1,4-benzoquinone <=> 2-Polyprenyl-3-methyl-6-methoxy-1,4-benzoquinone. 2-Polyprenyl-6-methoxy-1,4-benzoquinone + S-Adenosyl-L-methionine <=> 2-Polyprenyl-3-methyl-6-methoxy-1,4-benzoquinone + S-Adenosyl-L-homocysteine (R08774). Catalysed by demethylmenaquinone methyltransferase / 2-methoxy-6-polyprenyl-1,4-benzoquinol methylase: ubiE_1.
- D-Fructose 6-phosphate <=> D-Fructose 1,6-bisphosphate. ATP + D-Fructose 6-phosphate <=> ADP + D-Fructose 1,6-bisphosphate (R00756, EC 2.7.1.11). Catalysed by ATP-dependent phosphofructokinase / diphosphate-dependent phosphofructokinase: pfp (BRW83_2288).
- D-Fructose 1,6-bisphosphate <=> Glycerone phosphate + D-Glyceraldehyde 3-phosphate (R01068, EC 4.1.2.13). Catalysed by fructose-bisphosphate aldolase, class II: fda (BRW83_0933).
- D-Glyceraldehyde 3-phosphate <=> Glycerone phosphate (R01015, EC 5.3.1.1). Catalysed by triosephosphate isomerase (TIM): tpiA (BRW83_0731).
- D-Glyceraldehyde 3-phosphate <=> 3-Phospho-D-glyceroyl phosphate. D-Glyceraldehyde 3-phosphate + Orthophosphate + NAD+ <=> 3-Phospho-D-glyceroyl phosphate + NADH + H+ (R01061, EC 1.2.1.12). Catalysed by glyceraldehyde 3-phosphate dehydrogenase (phosphorylating): gap (BRW83_0153).
- D-Glyceraldehyde 3-phosphate + D-Fructose 6-phosphate <=> D-Erythrose 4-phosphate + D-Xylulose 5-phosphate. D-Fructose 6-phosphate + D-Glyceraldehyde 3-phosphate <=> D-Erythrose 4-phosphate + D-Xylulose 5-phosphate (R01067, EC 2.2.1.1). Catalysed by transketolase: tktA (BRW83_0154).
- D-Glyceraldehyde 3-phosphate + Sedoheptulose 7-phosphate <=> D-Xylulose 5-phosphate + D-Ribose 5-phosphate. Sedoheptulose 7-phosphate + D-Glyceraldehyde 3-phosphate <=> D-Ribose 5-phosphate + D-Xylulose 5-phosphate (R01641, EC 2.2.1.1). Catalysed by transketolase: tktA.
- D-Ribose 5-phosphate <=> 5-Phospho-alpha-D-ribose 1-diphosphate. ATP + D-Ribose 5-phosphate <=> AMP + 5-Phospho-alpha-D-ribose 1-diphosphate (R01049, EC 2.7.6.1). Catalysed by ribose-phosphate pyrophosphokinase: prs_1 (BRW83_0142), prs_2 (BRW83_0145).
- D-Ribose 5-phosphate <=> D-Ribulose 5-phosphate (R01056, EC 5.3.1.6). Catalysed by ribose 5-phosphate isomerase A: rpiA (BRW83_0870).
- D-Glyceraldehyde 3-phosphate + Sedoheptulose 7-phosphate <=> D-Erythrose 4-phosphate + D-Fructose 6-phosphate. Sedoheptulose 7-phosphate + D-Glyceraldehyde 3-phosphate <=> D-Erythrose 4-phosphate + D-Fructose 6-phosphate (R08575, EC 2.2.1.2). Catalysed by transaldolase: talB (BRW83_2143).
- D-Fructose 6-phosphate <=> D-Fructose 1,6-bisphosphate. D-Fructose 1,6-bisphosphate + H2O <=> D-Fructose 6-phosphate + Orthophosphate (R00762, EC 3.1.3.11). Catalysed by fructose-1,6-bisphosphatase I: fbp_1 (BRW83_0888).
- D-Fructose 6-phosphate <=> D-Fructose 1,6-bisphosphate. Diphosphate + D-Fructose 6-phosphate <=> Orthophosphate + D-Fructose 1,6-bisphosphate (R00764, EC 2.7.1.90). Catalysed by ATP-dependent phosphofructokinase / diphosphate-dependent phosphofructokinase: pfp.
- L-2-Aminoadipate <=> 2-Oxoadipate. L-2-Aminoadipate + 2-Oxoglutarate <=> 2-Oxoadipate + L-Glutamate (R01939, EC 2.6.1.39). Catalysed by 2-aminoadipate transaminase: lysN.
- 2-Oxoadipate <=> Glutaryl-CoA. 2-Oxoadipate + CoA + NAD+ <=> Glutaryl-CoA + CO2 + NADH + H+ (R01933, EC 1.2.1.-). Catalysed by dihydrolipoyl dehydrogenase: lpdA, lpd; 2-oxoglutarate dehydrogenase E2 component (dihydrolipoamide succinyltransferase): sucB.
- Indole <=> L-Tryptophan. L-Serine + Indole <=> L-Tryptophan + H2O (R00674, EC 4.2.1.20). Catalysed by tryptophan synthase alpha chain: trpA; tryptophan synthase beta chain: trpB_1, trpB_2.
- meso-2,6-Diaminoheptanedioate <=> L-2-Amino-6-oxoheptanedioate. meso-2,6-Diaminoheptanedioate + NADP+ + H2O <=> L-2-Amino-6-oxoheptanedioate + Ammonia + NADPH + H+ (R02755, EC 1.4.1.16). Catalysed by diaminopimelate dehydrogenase: ddh (BRW83_0212).
- L-Arginine <=> Urea + L-Ornithine. L-Arginine + H2O <=> L-Ornithine + Urea (R00551, EC 3.5.3.1). Catalysed by arginase: arg (BRW83_1790).
- L-Arginine <=> Agmatine. L-Arginine <=> Agmatine + CO2 (R00566, EC 4.1.1.19). Catalysed by arginine decarboxylase: adiA (BRW83_1866).
- Prephenate <=> 3-(4-Hydroxyphenyl)pyruvate. Prephenate + NAD+ <=> 3-(4-Hydroxyphenyl)pyruvate + CO2 + NADH + H+ (R01728, EC 1.3.1.12). Catalysed by prephenate dehydrogenase: tyrA (BRW83_2209).
- Isocitrate <=> Oxalosuccinate. Isocitrate + NADP+ <=> Oxalosuccinate + NADPH + H+ (R01899, EC 1.1.1.42). Catalysed by isocitrate dehydrogenase: icd (BRW83_0238).
- Oxalosuccinate <=> 2-Oxoglutarate. Oxalosuccinate <=> 2-Oxoglutarate + CO2 (R00268, EC 1.1.1.42). Catalysed by isocitrate dehydrogenase: icd.
- (S)-Malate <=> Fumarate. (S)-Malate <=> Fumarate + H2O (R01082, EC 4.2.1.2). Catalysed by fumarate hydratase, class I: fumA (BRW83_1987).
- D-Glucose 1-phosphate <=> alpha-D-Glucose 6-phosphate (R00959, EC 5.4.2.2). Catalysed by phosphoglucomutase: pgm (BRW83_0683).
- alpha-D-Glucose 6-phosphate <=> beta-D-Glucose 6-phosphate (R02739, EC 5.3.1.9). Catalysed by glucose-6-phosphate isomerase: pgi (BRW83_2141).
- alpha-D-Glucose 6-phosphate <=> beta-D-Fructose 6-phosphate (R02740, EC 5.3.1.9). Catalysed by glucose-6-phosphate isomerase: pgi.
- alpha-D-Glucose 6-phosphate <=> D-Fructose 6-phosphate (R13199, EC 5.3.1.9). Catalysed by glucose-6-phosphate isomerase: pgi.
- D-Glucose 1-phosphate <=> D-Glucose 6-phosphate (R08639, EC 5.4.2.2). Catalysed by phosphoglucomutase: pgm.
- D-Glucose 6-phosphate <=> D-Glucose. ATP + D-Glucose <=> ADP + D-Glucose 6-phosphate (R00299, EC 2.7.1.2). Catalysed by glucokinase: glk (BRW83_2043).
- D-Glucose 6-phosphate <=> D-Fructose 6-phosphate (R00771, EC 5.3.1.9). Catalysed by glucose-6-phosphate isomerase: pgi.
- 1D-myo-Inositol 3-phosphate <=> myo-Inositol. 1D-myo-Inositol 3-phosphate + H2O <=> myo-Inositol + Orthophosphate (R01187, EC 3.1.3.25). Catalysed by myo-inositol-1(or 4)-monophosphatase: suhB (BRW83_1048).
- Starch <=> D-Glucose 1-phosphate. Starch + Orthophosphate <=> Amylose + D-Glucose 1-phosphate (R02111, EC 2.4.1.1). Catalysed by glycogen phosphorylase: malP (BRW83_0686); 4-alpha-glucanotransferase: malQ (BRW83_0232).
- L-Homoserine <=> O-Succinyl-L-homoserine. Succinyl-CoA + L-Homoserine <=> CoA + O-Succinyl-L-homoserine (R01777, EC 2.3.1.46). Catalysed by homoserine O-acetyltransferase/O-succinyltransferase: metX (BRW83_0399).
- Succinate <=> Succinyl-CoA. ATP + Succinate + CoA <=> ADP + Orthophosphate + Succinyl-CoA (R00405, EC 6.2.1.5). Catalysed by succinyl-CoA synthetase alpha subunit: sucD (BRW83_0533); succinyl-CoA synthetase beta subunit: sucC (BRW83_0532).
- Succinate <=> Succinyl-CoA. Succinyl-CoA + Acetate <=> Acetyl-CoA + Succinate (R10343, EC 2.8.3.18). Catalysed by succinyl-CoA:acetate CoA-transferase: cat1 (BRW83_0203).
- L-Threonine <=> 2-Oxobutanoate. L-Threonine <=> 2-Oxobutanoate + Ammonia (R00996, EC 4.3.1.19). Catalysed by threonine dehydratase: ilvA.
- Penicillin <=> Penicilloic acid. Penicillin + H2O <=> Penicilloic acid (R06363, EC 3.5.2.6). Catalysed by beta-lactamase class A: per1_1 (BRW83_1540), per1_2 (BRW83_1541).
- Aminofructose 6-phosphate <=> Iminoerythrose 4-phosphate. Aminofructose 6-phosphate + D-Ribose 5-phosphate <=> Iminoerythrose 4-phosphate + Sedoheptulose 7-phosphate (R06590, EC 2.2.1.1). Catalysed by transketolase: tktA.
- AMP <=> ADP. ATP + AMP <=> 2 ADP (R00127, EC 2.7.4.3). Catalysed by adenylate kinase: adk (BRW83_0026).
- IMP <=> 1-(5'-Phosphoribosyl)-5-formamido-4-imidazolecarboxamide. IMP + H2O <=> 1-(5'-Phosphoribosyl)-5-formamido-4-imidazolecarboxamide (R01127, EC 3.5.4.10). Catalysed by phosphoribosylaminoimidazolecarboxamide formyltransferase / IMP cyclohydrolase: purH (BRW83_0645).
- IMP <=> Xanthosine 5'-phosphate. IMP + NAD+ + H2O <=> Xanthosine 5'-phosphate + NADH + H+ (R01130, EC 1.1.1.205). Catalysed by IMP dehydrogenase: guaB (BRW83_1020).
- Xanthosine 5'-phosphate <=> Xanthine. Xanthosine 5'-phosphate + Diphosphate <=> Xanthine + 5-Phospho-alpha-D-ribose 1-diphosphate (R02142, EC 2.4.2.8). Catalysed by hypoxanthine phosphoribosyltransferase: hpt (BRW83_0285).
- Xanthosine 5'-phosphate <=> Xanthosine. Xanthosine 5'-phosphate + H2O <=> Xanthosine + Orthophosphate (R02719, EC 3.1.3.5). Catalysed by 5'-nucleotidase: BRW83_1795; 5'/3'-nucleotidase: surE (BRW83_2123).
- L-Asparagine <=> L-Aspartate. L-Asparagine + H2O <=> L-Aspartate + Ammonia (R00485, EC 3.5.1.1). Catalysed by L-asparaginase: ansB (BRW83_0378).
- Ethanol <=> Acetaldehyde. Ethanol + NADP+ <=> Acetaldehyde + NADPH + H+ (R00746, EC 1.1.1.2). Catalysed by alcohol dehydrogenase (NADP+): adhC2 (BRW83_1310).
- Ethanol <=> Acetaldehyde. Ethanol + NAD+ <=> Acetaldehyde + NADH + H+ (R00754, EC 1.1.1.1). Catalysed by alcohol dehydrogenase, propanol-preferring: adhT (BRW83_0791); alcohol / (R,R)-butanediol / aldehyde dehydrogenase: adh.
- 5-Phosphoribosylamine <=> 5-Phospho-alpha-D-ribose 1-diphosphate. 5-Phosphoribosylamine + Diphosphate + L-Glutamate <=> L-Glutamine + 5-Phospho-alpha-D-ribose 1-diphosphate + H2O (R01072, EC 2.4.2.14). Catalysed by amidophosphoribosyltransferase: purF (BRW83_0773).
- L-Leucine <=> 4-Methyl-2-oxopentanoate. L-Leucine + 2-Oxoglutarate <=> 4-Methyl-2-oxopentanoate + L-Glutamate (R01090, EC 2.6.1.42). Catalysed by branched-chain amino acid aminotransferase: ilvE.
- beta-D-Glucose <=> beta-D-Glucose 6-phosphate. ATP + beta-D-Glucose <=> ADP + beta-D-Glucose 6-phosphate (R01600, EC 2.7.1.2). Catalysed by glucokinase: glk.
- Apo-[acyl-carrier protein] <=> Acyl-carrier protein. CoA + Apo-[acyl-carrier protein] <=> Adenosine 3',5'-bisphosphate + Acyl-carrier protein (R01625, EC 2.7.8.7). Catalysed by holo-[acyl-carrier protein] synthase: acpS (BRW83_0782).
- alpha-D-Glucose <=> alpha-D-Glucose 6-phosphate. ATP + alpha-D-Glucose <=> ADP + alpha-D-Glucose 6-phosphate (R01786, EC 2.7.1.2). Catalysed by glucokinase: glk.
- (R,R)-Butane-2,3-diol <=> (R)-Acetoin. (R,R)-Butane-2,3-diol + NAD+ <=> (R)-Acetoin + NADH + H+ (R02946, EC 1.1.1.4). Catalysed by alcohol / (R,R)-butanediol / aldehyde dehydrogenase: adh.
- (S)-3-Hydroxybutanoyl-CoA <=> Crotonoyl-CoA. (S)-3-Hydroxybutanoyl-CoA <=> Crotonoyl-CoA + H2O (R03026, EC 4.2.1.150). Catalysed by short-chain-enoyl-CoA hydratase: crt (BRW83_2117).
- (S,S)-Butane-2,3-diol <=> (S)-Acetoin. (S,S)-Butane-2,3-diol + NAD+ <=> (S)-Acetoin + NADH + H+ (R03707, EC 1.1.1.76). Catalysed by meso-butanediol dehydrogenase / (S,S)-butanediol dehydrogenase / diacetyl reductase: tsaC1.
- 5-Phosphoribosylamine <=> 5'-Phosphoribosylglycinamide. ATP + 5-Phosphoribosylamine + Glycine <=> ADP + Orthophosphate + 5'-Phosphoribosylglycinamide (R04144, EC 6.3.4.13). Catalysed by phosphoribosylamine---glycine ligase: purD (BRW83_2045).
- 5'-Phosphoribosylglycinamide <=> 5'-Phosphoribosyl-N-formylglycinamide. 10-Formyltetrahydrofolate + 5'-Phosphoribosylglycinamide <=> Tetrahydrofolate + 5'-Phosphoribosyl-N-formylglycinamide (R04325, EC 2.1.2.2). Catalysed by phosphoribosylglycinamide formyltransferase 1: purN (BRW83_1103).
- 5'-Phosphoribosyl-N-formylglycinamide <=> 2-(Formamido)-N1-(5'-phosphoribosyl)acetamidine. ATP + 5'-Phosphoribosyl-N-formylglycinamide + L-Glutamine + H2O <=> ADP + Orthophosphate + 2-(Formamido)-N1-(5'-phosphoribosyl)acetamidine + L-Glutamate (R04463, EC 6.3.5.3). Catalysed by phosphoribosylformylglycinamidine synthase: purL (BRW83_0948).
- 2-(Formamido)-N1-(5'-phosphoribosyl)acetamidine <=> Aminoimidazole ribotide. ATP + 2-(Formamido)-N1-(5'-phosphoribosyl)acetamidine <=> ADP + Orthophosphate + Aminoimidazole ribotide (R04208, EC 6.3.3.1). Catalysed by phosphoribosylformylglycinamidine cyclo-ligase: purM (BRW83_0586).
- 5-Carboxyamino-1-(5-phospho-D-ribosyl)imidazole <=> 1-(5-Phospho-D-ribosyl)-5-amino-4-imidazolecarboxylate (R07405, EC 5.4.99.18). Catalysed by 5-(carboxyamino)imidazole ribonucleotide mutase: purE (BRW83_0934).
- 1-(5-Phospho-D-ribosyl)-5-amino-4-imidazolecarboxylate <=> 1-(5'-Phosphoribosyl)-5-amino-4-(N-succinocarboxamide)-imidazole. ATP + 1-(5-Phospho-D-ribosyl)-5-amino-4-imidazolecarboxylate + L-Aspartate <=> ADP + Orthophosphate + 1-(5'-Phosphoribosyl)-5-amino-4-(N-succinocarboxamide)-imidazole (R04591, EC 6.3.2.6). Catalysed by phosphoribosylaminoimidazole-succinocarboxamide synthase: purC_1 (BRW83_0935), purC_2 (BRW83_1301).
- 1-(5'-Phosphoribosyl)-5-amino-4-(N-succinocarboxamide)-imidazole <=> 1-(5'-Phosphoribosyl)-5-amino-4-imidazolecarboxamide. 1-(5'-Phosphoribosyl)-5-amino-4-(N-succinocarboxamide)-imidazole <=> Fumarate + 1-(5'-Phosphoribosyl)-5-amino-4-imidazolecarboxamide (R04559, EC 4.3.2.2). Catalysed by adenylosuccinate lyase: purB (BRW83_0555).
- 1-(5'-Phosphoribosyl)-5-amino-4-imidazolecarboxamide <=> 1-(5'-Phosphoribosyl)-5-formamido-4-imidazolecarboxamide. 10-Formyltetrahydrofolate + 1-(5'-Phosphoribosyl)-5-amino-4-imidazolecarboxamide <=> Tetrahydrofolate + 1-(5'-Phosphoribosyl)-5-formamido-4-imidazolecarboxamide (R04560, EC 2.1.2.3). Catalysed by phosphoribosylaminoimidazolecarboxamide formyltransferase / IMP cyclohydrolase: purH.
- 2-Octaprenyl-6-methoxy-1,4-benzoquinone <=> 2-Octaprenyl-3-methyl-6-methoxy-1,4-benzoquinone. 2-Octaprenyl-6-methoxy-1,4-benzoquinone + S-Adenosyl-L-methionine <=> 2-Octaprenyl-3-methyl-6-methoxy-1,4-benzoquinone + S-Adenosyl-L-homocysteine (R04990). Catalysed by demethylmenaquinone methyltransferase / 2-methoxy-6-polyprenyl-1,4-benzoquinol methylase: ubiE_1.
- 2-Octaprenyl-3-methyl-5-hydroxy-6-methoxy-1,4-benzoquinone <=> Ubiquinone-8. 2-Octaprenyl-3-methyl-5-hydroxy-6-methoxy-1,4-benzoquinone + S-Adenosyl-L-methionine <=> Ubiquinone-8 + S-Adenosyl-L-homocysteine (R05614, EC 2.1.1.64). Catalysed by 2-polyprenyl-6-hydroxyphenyl methylase / 3-demethylubiquinone-9 3-methyltransferase: ubiG.
- meso-2,3-Butanediol <=> (R)-Acetoin. meso-2,3-Butanediol + NAD+ <=> (R)-Acetoin + NADH + H+ (R10505, EC 1.1.1.-). Catalysed by meso-butanediol dehydrogenase / (S,S)-butanediol dehydrogenase / diacetyl reductase: tsaC1.
- UDP-glucose <=> D-Glucose 1-phosphate. UTP + D-Glucose 1-phosphate <=> Diphosphate + UDP-glucose (R00289, EC 2.7.7.9). Catalysed by UTP--glucose-1-phosphate uridylyltransferase: gtaB_1 (BRW83_0890), gtaB_2 (BRW83_2073).
- alpha,alpha'-Trehalose 6-phosphate <=> alpha,alpha-Trehalose. alpha,alpha'-Trehalose 6-phosphate + H2O <=> alpha,alpha-Trehalose + Orthophosphate (R02778, EC 3.1.3.12). Catalysed by trehalose 6-phosphate phosphatase: otsB (BRW83_1820).
- Prephytoene diphosphate <=> all-trans-Phytoene + Diphosphate (R07270, EC 2.5.1.32). Catalysed by 15-cis-phytoene synthase: crtB_1.
- Enzyme N6-(dihydrolipoyl)lysine + NAD+ <=> Enzyme N6-(lipoyl)lysine + NADH + H+ (R07618, EC 1.8.1.4). Catalysed by dihydrolipoyl dehydrogenase: lpdA, lpd.

Other genes on the map
- hss (BRW83_1089): homospermidine synthase [K00808; EC 2.5.1.44]
- plsX (BRW83_2103): Phosphate acyltransferase [K03621; EC 2.3.1.274]
- BRW83_0996: SCP-2 sterol transfer family protein [K24843]

Modules complete in this genome
- Valine/isoleucine biosynthesis, pyruvate => valine / 2-oxobutanoate => isoleucine (M00019)
- Cysteine biosynthesis, serine => cysteine (M00021)
- Shikimate pathway, phosphoenolpyruvate + erythrose-4P => chorismate (M00022)
- Tryptophan biosynthesis, chorismate => tryptophan (M00023)
- Phenylalanine biosynthesis, chorismate => phenylpyruvate => phenylalanine (M00024)
- Histidine biosynthesis, PRPP => histidine (M00026)
- Pantothenate biosynthesis, valine/L-aspartate => pantothenate (M00119)
- Threonine biosynthesis, aspartate => homoserine => threonine (M00018)
- Leucine biosynthesis, 2-oxoisovalerate => 2-oxoisocaproate (M00432)
- dTDP-L-Rha biosynthesis, Glc-1P => dTDP-L-Rha (M00793)
